Gut microbiome atlas model msp_0022: Biotin metabolism
Organism: Bacteroides finegoldii (metagenomic species pangenome msp_0022)
5 reactions.
The model file names no subsystems; reactions are grouped by the subsystem or pathway that their identifiers have in BiGG, VMH, KEGG or MetaCyc, so a group may be only a fragment of its pathway.

reaction | equation | compartment | EC | gene rule | PMID
rxn00792: Biotin:CoA ligase (AMP-forming) | PPi + Biotinyl-5-AMP -> ATP + H+ + BIOT | cytosol | 6.2.1.11, 6.3.4.9, 6.3.4.10, 6.3.4.11, 6.3.4.15 | - | -
rxn02277: 7,8-Diaminononanoate:carbon-dioxide cyclo-ligase | ATP + CO2 + 7-8-Diaminononanoate -> ADP + Phosphate + 3 H+ + Dethiobiotin | cytosol | 6.3.3.3 | - | -
rxn02297: 6-Carboxyhexanoyl-CoA:L-alanine C-carboxyhexanoyltransferase | L-Alanine + H+ + Pimeloyl-CoA -> CoA + CO2 + 8-Amino-7-oxononanoate | cytosol | 2.3.1.47 | - | -
rxn02312: S-Adenosyl-L-methionine:8-amino-7-oxononanoate aminotransferase | 7-8-Diaminononanoate + S-Adenosyl-4-methylthio-2-oxobutanoate -> S-Adenosyl-L-methionine + 8-Amino-7-oxononanoate | cytosol | 2.6.1.62 | - | -
rxn06864: Biotinyl-5'-AMP:apo-[carboxylase] ligase (AMP-forming) | Biotinyl-5-AMP + Apo-[carboxylase] -> AMP + Holo-[carboxylase] | cytosol | 6.3.4.9, 6.3.4.10, 6.3.4.11, 6.3.4.15 | - | -